A KEGG organism pathway
Organism: Psychrobacter sp. PRwf-1 (Prokaryotes > Bacteria > other Gammaproteobacteria > Psychrobacter)
Genes are placed on KEGG's reference pathway by orthology. The organism may not use every step.

Reactions:
* L-Tyrosine => L-Tyrosyl-tRNA(Tyr). ATP + L-Tyrosine + tRNA(Tyr) <=> AMP + Diphosphate + L-Tyrosyl-tRNA(Tyr) (R02918, EC 6.1.1.1). Catalysed by tyrosyl-tRNA synthetase: PsycPRwf_2221.
* L-Alanine => L-Alanyl-tRNA. ATP + L-Alanine + tRNA(Ala) <=> AMP + Diphosphate + L-Alanyl-tRNA (R03038, EC 6.1.1.7). Catalysed by alanyl-tRNA synthetase: PsycPRwf_1611.
* L-Arginine => L-Arginyl-tRNA(Arg). ATP + L-Arginine + tRNA(Arg) <=> AMP + Diphosphate + L-Arginyl-tRNA(Arg) (R03646, EC 6.1.1.19). Catalysed by arginyl-tRNA synthetase: PsycPRwf_0294.
* L-Asparaginyl-tRNA(Asn) => L-Aspartyl-tRNA(Asn). L-Asparaginyl-tRNA(Asn) + L-Glutamate + Orthophosphate + ADP <=> L-Aspartyl-tRNA(Asn) + L-Glutamine + ATP + H2O (R04212, EC 6.3.5.6). Catalysed by aspartyl-tRNA(Asn)/glutamyl-tRNA(Gln) amidotransferase subunit A: PsycPRwf_0418; aspartyl-tRNA(Asn)/glutamyl-tRNA(Gln) amidotransferase subunit B: PsycPRwf_0417; aspartyl-tRNA(Asn)/glutamyl-tRNA(Gln) amidotransferase subunit C: PsycPRwf_0419.
* L-Cysteine => L-Cysteinyl-tRNA(Cys). ATP + L-Cysteine + tRNA(Cys) <=> AMP + Diphosphate + L-Cysteinyl-tRNA(Cys) (R03650, EC 6.1.1.16). Catalysed by cysteinyl-tRNA synthetase: PsycPRwf_1263.
* L-Glutamine => Glutaminyl-tRNA. ATP + L-Glutamine + tRNA(Gln) <=> AMP + Diphosphate + Glutaminyl-tRNA (R03652, EC 6.1.1.18). Catalysed by glutaminyl-tRNA synthetase: PsycPRwf_0814.
* Glutaminyl-tRNA => L-Glutamyl-tRNA(Gln). Glutaminyl-tRNA + L-Glutamate + Orthophosphate + ADP <=> L-Glutamyl-tRNA(Gln) + L-Glutamine + ATP + H2O (R03905, EC 6.3.5.7). Catalysed by aspartyl-tRNA(Asn)/glutamyl-tRNA(Gln) amidotransferase subunit A: PsycPRwf_0418; aspartyl-tRNA(Asn)/glutamyl-tRNA(Gln) amidotransferase subunit B: PsycPRwf_0417; aspartyl-tRNA(Asn)/glutamyl-tRNA(Gln) amidotransferase subunit C: PsycPRwf_0419.
* Glycine => Glycyl-tRNA(Gly). ATP + Glycine + tRNA(Gly) <=> AMP + Diphosphate + Glycyl-tRNA(Gly) (R03654, EC 6.1.1.14). Catalysed by glycyl-tRNA synthetase alpha chain: PsycPRwf_2211; glycyl-tRNA synthetase beta chain: PsycPRwf_2210.
* L-Histidine => L-Histidyl-tRNA(His). ATP + L-Histidine + tRNA(His) <=> AMP + Diphosphate + L-Histidyl-tRNA(His) (R03655, EC 6.1.1.21). Catalysed by histidyl-tRNA synthetase: PsycPRwf_1901.
* L-Isoleucine => L-Isoleucyl-tRNA(Ile). ATP + L-Isoleucine + tRNA(Ile) <=> AMP + Diphosphate + L-Isoleucyl-tRNA(Ile) (R03656, EC 6.1.1.5). Catalysed by isoleucyl-tRNA synthetase: PsycPRwf_1892.
* L-Leucine => L-Leucyl-tRNA. ATP + L-Leucine + tRNA(Leu) <=> AMP + Diphosphate + L-Leucyl-tRNA (R03657, EC 6.1.1.4). Catalysed by leucyl-tRNA synthetase: PsycPRwf_1830.
* L-Lysine => L-Lysyl-tRNA. ATP + L-Lysine + tRNA(Lys) <=> AMP + Diphosphate + L-Lysyl-tRNA (R03658, EC 6.1.1.6). Catalysed by lysyl-tRNA synthetase, class II: PsycPRwf_1456.
* L-Methionine => L-Methionyl-tRNA. ATP + L-Methionine + tRNA(Met) <=> AMP + Diphosphate + L-Methionyl-tRNA (R03659, EC 6.1.1.10). Catalysed by methionyl-tRNA synthetase: PsycPRwf_1709.
* L-Methionyl-tRNA + 10-Formyltetrahydrofolate <=> Tetrahydrofolate + N-Formylmethionyl-tRNA (R03940, EC 2.1.2.9). Catalysed by methionyl-tRNA formyltransferase: PsycPRwf_2383.
* L-Phenylalanine => L-Phenylalanyl-tRNA(Phe). ATP + L-Phenylalanine + tRNA(Phe) <=> AMP + Diphosphate + L-Phenylalanyl-tRNA(Phe) (R03660, EC 6.1.1.20). Catalysed by phenylalanyl-tRNA synthetase alpha chain: PsycPRwf_2316; phenylalanyl-tRNA synthetase beta chain: PsycPRwf_2315.
* L-Proline => L-Prolyl-tRNA(Pro). ATP + L-Proline + tRNA(Pro) <=> AMP + Diphosphate + L-Prolyl-tRNA(Pro) (R03661, EC 6.1.1.15). Catalysed by prolyl-tRNA synthetase: PsycPRwf_0751.
* L-Serine => L-Seryl-tRNA(Ser). ATP + L-Serine + tRNA(Ser) <=> AMP + Diphosphate + L-Seryl-tRNA(Ser) (R03662, EC 6.1.1.11). Catalysed by seryl-tRNA synthetase: PsycPRwf_1539.
* L-Threonine => L-Threonyl-tRNA(Thr). ATP + L-Threonine + tRNA(Thr) <=> AMP + Diphosphate + L-Threonyl-tRNA(Thr) (R03663, EC 6.1.1.3). Catalysed by threonyl-tRNA synthetase: PsycPRwf_2136.
* L-Tryptophan => L-Tryptophanyl-tRNA(Trp). ATP + L-Tryptophan + tRNA(Trp) <=> AMP + Diphosphate + L-Tryptophanyl-tRNA(Trp) (R03664, EC 6.1.1.2). Catalysed by tryptophanyl-tRNA synthetase: PsycPRwf_1953.
* L-Valine => L-Valyl-tRNA(Val). ATP + L-Valine + tRNA(Val) <=> AMP + Diphosphate + L-Valyl-tRNA(Val) (R03665, EC 6.1.1.9). Catalysed by valyl-tRNA synthetase: PsycPRwf_2178.
* L-Aspartate => L-Aspartyl-tRNA(Asp). tRNA(Asp) + L-Aspartate + ATP <=> L-Aspartyl-tRNA(Asp) + Diphosphate + AMP (R05577, EC 6.1.1.12). Catalysed by aspartyl-tRNA synthetase: PsycPRwf_0991.
* L-Glutamate => L-Glutamyl-tRNA(Glu). tRNA(Glu) + L-Glutamate + ATP <=> L-Glutamyl-tRNA(Glu) + Diphosphate + AMP (R05578, EC 6.1.1.17). Catalysed by glutamyl-tRNA synthetase: PsycPRwf_0131.
* L-Serine => L-Seryl-tRNA(Sec). ATP + L-Serine + tRNA(Sec) <=> AMP + Diphosphate + L-Seryl-tRNA(Sec) (R08218, EC 6.1.1.11). Catalysed by seryl-tRNA synthetase: PsycPRwf_1539.

Other genes on the map:
* PsycPRwf_R0003: tRNA-Ala [K14218]
* PsycPRwf_R0016: tRNA-Ala [K14218]
* PsycPRwf_R0057: tRNA-Ala [K14218]
* PsycPRwf_R0062: tRNA-Ala [K14218]
* PsycPRwf_R0067: tRNA-Ala [K14218]
* PsycPRwf_R0072: tRNA-Ala [K14218]
* PsycPRwf_R0009: tRNA-Arg [K14219]
* PsycPRwf_R0013: tRNA-Arg [K14219]
* PsycPRwf_R0024: tRNA-Arg [K14219]
* PsycPRwf_R0046: tRNA-Arg [K14219]
* PsycPRwf_R0030: tRNA-Asn [K14220]
* PsycPRwf_R0031: tRNA-Asn [K14220]
* PsycPRwf_R0021: tRNA-Asp [K14221]
* PsycPRwf_R0022: tRNA-Asp [K14221]
* PsycPRwf_R0027: tRNA-Asp [K14221]
* PsycPRwf_R0029: tRNA-Asp [K14221]
* PsycPRwf_R0040: tRNA-Cys [K14222]
* PsycPRwf_R0053: tRNA-Gln [K14223]
* PsycPRwf_R0054: tRNA-Gln [K14223]
* PsycPRwf_R0002: tRNA-Glu [K14224]
* PsycPRwf_R0036: tRNA-Glu [K14224]
* PsycPRwf_R0037: tRNA-Glu [K14224]
* PsycPRwf_R0006: tRNA-Gly [K14225]
* PsycPRwf_R0007: tRNA-Gly [K14225]
* PsycPRwf_R0050: tRNA-Gly [K14225]
* PsycPRwf_R0045: tRNA-His [K14226]
* PsycPRwf_R0015: tRNA-Ile [K14227]
* PsycPRwf_R0058: tRNA-Ile [K14227]
* PsycPRwf_R0063: tRNA-Ile [K14227]
* PsycPRwf_R0068: tRNA-Ile [K14227]
* PsycPRwf_R0073: tRNA-Ile [K14227]
* PsycPRwf_R0004: tRNA-Leu [K14228]
* PsycPRwf_R0038: tRNA-Leu [K14228]
* PsycPRwf_R0039: tRNA-Leu [K14228]
* PsycPRwf_R0041: tRNA-Leu [K14228]
* PsycPRwf_R0044: tRNA-Leu [K14228]
* PsycPRwf_R0042: tRNA-Lys [K14229]
* PsycPRwf_R0043: tRNA-Lys [K14229]
* PsycPRwf_R0005: tRNA-Met [K14230]
* PsycPRwf_R0011: tRNA-Met [K14230]
* PsycPRwf_R0025: tRNA-Met [K14230]
* PsycPRwf_R0001: tRNA-Phe [K14231]
* PsycPRwf_R0012: tRNA-Pro [K14232]
* PsycPRwf_R0047: tRNA-Pro [K14232]
* PsycPRwf_R0008: tRNA-Ser [K14233]
* PsycPRwf_R0032: tRNA-Ser [K14233]
* PsycPRwf_R0033: tRNA-Ser [K14233]
* PsycPRwf_R0075: tRNA-Ser [K14233]
* PsycPRwf_R0049: tRNA-Thr [K14234]
* PsycPRwf_R0052: tRNA-Thr [K14234]
* PsycPRwf_R0048: tRNA-Trp [K14235]
* PsycPRwf_R0051: tRNA-Tyr [K14236]
* PsycPRwf_R0019: tRNA-Val [K14237]
* PsycPRwf_R0020: tRNA-Val [K14237]
* PsycPRwf_R0023: tRNA-Val [K14237]
* PsycPRwf_R0026: tRNA-Val [K14237]
* PsycPRwf_R0028: tRNA-Val [K14237]

The pathway described above: Aminoacyl-tRNA biosynthesis - Psychrobacter sp. PRwf-1
KEGG pathway prw00970
Class: Genetic Information Processing > Translation
